Biosynthesis of amino acids - Pullulanibacillus sp. KACC 23026
KEGG pathway puk01230
Organism: Pullulanibacillus sp. KACC 23026 (Prokaryotes > Bacteria > Bacilli > Pullulanibacillus)
The steps and any description are KEGG's general ones. This genome's genes are matched to them by orthology.
Class: Pathway map

This map presents a modular architecture of the biosynthesis pathways of twenty amino acids, which may be viewed as consisting of the core part and its extensions. The core part is the KEGG module for conversion of three-carbon compounds from glyceraldehyde-3P to pyruvate, together with the pathways around serine and glycine. This KEGG module is the most conserved one in the KEGG MODULE database and is found in almost all the completely sequenced genomes. The extensions are the pathways containing the reaction modules RM001, RM033, RM032, and RM002 for biosynthesis of branched-chain amino acids (left) and basic amino acids (bottom), and the pathways for biosynthesis of histidine and aromatic amino acids (top right). It is interesting to note that the so-called essential amino acids that cannot be synthesized in human and other organisms generally appear in these extensions. Furthermore, the bottom extension of basic amino acids appears to be most divergent containing multiple pathways for lysine biosynthesis and multiple gene sets for arginine biosynthesis.

## Valine/isoleucine biosynthesis, pyruvate => valine / 2-oxobutanoate => isoleucine (module M00019, complete in this genome)
(1) Pyruvate => (S)-2-Acetolactate. (S)-2-Acetolactate + CO2 <=> 2 Pyruvate (R00226, EC 2.2.1.6). Catalysed by acetolactate synthase I/II/III large subunit: PU629_10250, ilvB (PU629_14835); acetolactate synthase I/III small subunit: ilvN (PU629_14830).
(2) (S)-2-Acetolactate <=> 3-Hydroxy-3-methyl-2-oxobutanoic acid (R05071, EC 1.1.1.86). Catalysed by ketol-acid reductoisomerase: ilvC (PU629_14825).
(3) 3-Hydroxy-3-methyl-2-oxobutanoic acid => (R)-2,3-Dihydroxy-3-methylbutanoate. (R)-2,3-Dihydroxy-3-methylbutanoate + NADP+ <=> 3-Hydroxy-3-methyl-2-oxobutanoic acid + NADPH + H+ (R04440, EC 1.1.1.86). Catalysed by ketol-acid reductoisomerase: ilvC.
Alternative to steps 2-3: (S)-2-Acetolactate => (R)-2,3-Dihydroxy-3-methylbutanoate. (R)-2,3-Dihydroxy-3-methylbutanoate + NADP+ <=> (S)-2-Acetolactate + NADPH + H+ (R04439, EC 1.1.1.86). Catalysed by ketol-acid reductoisomerase: ilvC.
(4) (R)-2,3-Dihydroxy-3-methylbutanoate => 3-Methyl-2-oxobutanoic acid. (R)-2,3-Dihydroxy-3-methylbutanoate <=> 3-Methyl-2-oxobutanoic acid + H2O (R04441, EC 4.2.1.9). Catalysed by dihydroxy-acid dehydratase: ilvD (PU629_14840).
(5) 3-Methyl-2-oxobutanoic acid <=> L-Valine. L-Valine + 2-Oxoglutarate <=> 3-Methyl-2-oxobutanoic acid + L-Glutamate (R01214, EC 2.6.1.42). Catalysed by branched-chain amino acid aminotransferase: PU629_16920.
(6) New starting compound: 2-Oxobutanoate => (S)-2-Aceto-2-hydroxybutanoate. Pyruvate + 2-Oxobutanoate <=> (S)-2-Aceto-2-hydroxybutanoate + CO2 (R08648, EC 2.2.1.6). Catalysed by acetolactate synthase I/II/III large subunit: PU629_10250, ilvB; acetolactate synthase I/III small subunit: ilvN.
(7) (S)-2-Aceto-2-hydroxybutanoate <=> (R)-3-Hydroxy-3-methyl-2-oxopentanoate (R05069, EC 1.1.1.86). Catalysed by ketol-acid reductoisomerase: ilvC.
(8) (R)-3-Hydroxy-3-methyl-2-oxopentanoate => (R)-2,3-Dihydroxy-3-methylpentanoate. (R)-2,3-Dihydroxy-3-methylpentanoate + NADP+ <=> (R)-3-Hydroxy-3-methyl-2-oxopentanoate + NADPH + H+ (R05068, EC 1.1.1.86). Catalysed by ketol-acid reductoisomerase: ilvC.
(9) (R)-2,3-Dihydroxy-3-methylpentanoate => (S)-3-Methyl-2-oxopentanoic acid. (R)-2,3-Dihydroxy-3-methylpentanoate <=> (S)-3-Methyl-2-oxopentanoic acid + H2O (R05070, EC 4.2.1.9). Catalysed by dihydroxy-acid dehydratase: ilvD.
(10) (S)-3-Methyl-2-oxopentanoic acid <=> L-Isoleucine. L-Isoleucine + 2-Oxoglutarate <=> (S)-3-Methyl-2-oxopentanoic acid + L-Glutamate (R02199, EC 2.6.1.42). Catalysed by branched-chain amino acid aminotransferase: PU629_16920.

## Lysine biosynthesis, acetyl-DAP pathway, aspartate => lysine (module M00525, complete in this genome)
(1) L-Aspartate => 4-Phospho-L-aspartate. ATP + L-Aspartate <=> ADP + 4-Phospho-L-aspartate (R00480, EC 2.7.2.4). Catalysed by aspartate kinase: PU629_06140, dapG (PU629_15600).
(2) 4-Phospho-L-aspartate => L-Aspartate 4-semialdehyde. L-Aspartate 4-semialdehyde + Orthophosphate + NADP+ <=> 4-Phospho-L-aspartate + NADPH + H+ (R02291, EC 1.2.1.11). Catalysed by aspartate-semialdehyde dehydrogenase: asd (PU629_15605).
(3) L-Aspartate 4-semialdehyde => (2S,4S)-4-Hydroxy-2,3,4,5-tetrahydrodipicolinate. L-Aspartate 4-semialdehyde + Pyruvate <=> (2S,4S)-4-Hydroxy-2,3,4,5-tetrahydrodipicolinate + H2O (R10147, EC 4.3.3.7). Catalysed by 4-hydroxy-tetrahydrodipicolinate synthase: PU629_13145, PU629_13150, dapA (PU629_15595).
(4) (2S,4S)-4-Hydroxy-2,3,4,5-tetrahydrodipicolinate => 2,3,4,5-Tetrahydrodipicolinate. 2,3,4,5-Tetrahydrodipicolinate + NAD+ + H2O <=> (2S,4S)-4-Hydroxy-2,3,4,5-tetrahydrodipicolinate + NADH + H+ (R04198, EC 1.17.1.8). Catalysed by 4-hydroxy-tetrahydrodipicolinate reductase: dapB (PU629_14360). Alternatively: 2,3,4,5-Tetrahydrodipicolinate + NADP+ + H2O <=> (2S,4S)-4-Hydroxy-2,3,4,5-tetrahydrodipicolinate + NADPH + H+ (R04199, EC 1.17.1.8). Catalysed by 4-hydroxy-tetrahydrodipicolinate reductase: dapB.
(5) 2,3,4,5-Tetrahydrodipicolinate => N-Acetyl-L-2-amino-6-oxopimelate. 2,3,4,5-Tetrahydrodipicolinate + Acetyl-CoA + H2O <=> N-Acetyl-L-2-amino-6-oxopimelate + CoA (R04364, EC 2.3.1.89). Catalysed by tetrahydrodipicolinate N-acetyltransferase: dapD (PU629_16745).
(6) N-Acetyl-L-2-amino-6-oxopimelate => N6-Acetyl-LL-2,6-diaminoheptanedioate. N6-Acetyl-LL-2,6-diaminoheptanedioate + 2-Oxoglutarate <=> N-Acetyl-L-2-amino-6-oxopimelate + L-Glutamate (R04467, EC 2.6.1.-). Catalysed by aminotransferase: PU629_08010.
(7) N6-Acetyl-LL-2,6-diaminoheptanedioate => LL-2,6-Diaminoheptanedioate. N6-Acetyl-LL-2,6-diaminoheptanedioate + H2O <=> Acetate + LL-2,6-Diaminoheptanedioate (R02733, EC 3.5.1.47). Catalysed by N-acetyldiaminopimelate deacetylase: PU629_16740.
(8) LL-2,6-Diaminoheptanedioate <=> meso-2,6-Diaminoheptanedioate (R02735, EC 5.1.1.7). Catalysed by diaminopimelate epimerase: dapF (PU629_05295).
(9) meso-2,6-Diaminoheptanedioate => L-Lysine. meso-2,6-Diaminoheptanedioate <=> L-Lysine + CO2 (R00451, EC 4.1.1.20). Catalysed by diaminopimelate decarboxylase: lysA (PU629_14875).

## Methionine biosynthesis, aspartate => homoserine => methionine (module M00017, complete in this genome)
(1) L-Aspartate => 4-Phospho-L-aspartate. Reaction R00480 (PU629_06140, dapG), as in step 1 of module M00525.
(2) 4-Phospho-L-aspartate => L-Aspartate 4-semialdehyde. Reaction R02291 (asd), as in step 2 of module M00525.
(3) L-Aspartate 4-semialdehyde => L-Homoserine. L-Homoserine + NAD+ <=> L-Aspartate 4-semialdehyde + NADH + H+ (R01773, EC 1.1.1.3). Catalysed by homoserine dehydrogenase: PU629_05185, PU629_11615. Alternatively: L-Homoserine + NADP+ <=> L-Aspartate 4-semialdehyde + NADPH + H+ (R01775, EC 1.1.1.3). Catalysed by homoserine dehydrogenase: PU629_05185, PU629_11615.
(4) L-Homoserine => O-Succinyl-L-homoserine. Succinyl-CoA + L-Homoserine <=> CoA + O-Succinyl-L-homoserine (R01777, EC 2.3.1.46). Catalysed by homoserine O-succinyltransferase/O-acetyltransferase: metA (PU629_02010).
(5) O-Succinyl-L-homoserine => L-Cystathionine. O-Succinyl-L-homoserine + L-Cysteine <=> L-Cystathionine + Succinate (R03260, EC 2.5.1.48). Catalysed by cystathionine gamma-synthase: PU629_01155.
(6) From the product of step 3: L-Homoserine => O-Phospho-L-homoserine. ATP + L-Homoserine <=> ADP + O-Phospho-L-homoserine (R01771, EC 2.7.1.39). Catalysed by homoserine kinase: thrB (PU629_11605).
(7) O-Phospho-L-homoserine => L-Cystathionine. Reaction R13363. No gene is listed for this step.
(8) L-Cystathionine => L-Homocysteine. L-Cystathionine + H2O <=> L-Homocysteine + Ammonia + Pyruvate (R01286, EC 4.4.1.13). Catalysed by cysteine-S-conjugate beta-lyase: PU629_01160; cysteine-S-conjugate beta-lyase: PU629_21095.
(9) L-Homocysteine => L-Methionine. 5-Methyltetrahydrofolate + L-Homocysteine <=> Tetrahydrofolate + L-Methionine (R00946, EC 2.1.1.13). Catalysed by 5-methyltetrahydrofolate--homocysteine methyltransferase: metH (PU629_08530); methionine synthase / methylenetetrahydrofolate reductase (NADH): PU629_08535.

## Shikimate pathway, phosphoenolpyruvate + erythrose-4P => chorismate (module M00022, complete in this genome)
(1) Phosphoenolpyruvate + D-Erythrose 4-phosphate => 2-Dehydro-3-deoxy-D-arabino-heptonate 7-phosphate. Phosphoenolpyruvate + D-Erythrose 4-phosphate + H2O <=> 2-Dehydro-3-deoxy-D-arabino-heptonate 7-phosphate + Orthophosphate (R01826, EC 2.5.1.54). Catalysed by 3-deoxy-7-phosphoheptulonate synthase / chorismate mutase: PU629_05750.
(2) 2-Dehydro-3-deoxy-D-arabino-heptonate 7-phosphate => 3-Dehydroquinate. 2-Dehydro-3-deoxy-D-arabino-heptonate 7-phosphate <=> 3-Dehydroquinate + Orthophosphate (R03083, EC 4.2.3.4). Catalysed by 3-dehydroquinate synthase: aroB (PU629_14515).
(3) 3-Dehydroquinate => 3-Dehydroshikimate. 3-Dehydroquinate <=> 3-Dehydroshikimate + H2O (R03084, EC 4.2.1.10). Catalysed by 3-dehydroquinate dehydratase II: aroQ (PU629_08080).
(4) 3-Dehydroshikimate => Shikimate. Shikimate + NADP+ <=> 3-Dehydroshikimate + NADPH + H+ (R02413, EC 1.1.1.25). Catalysed by shikimate dehydrogenase: aroE (PU629_07505).
(5) Shikimate => Shikimate 3-phosphate. ATP + Shikimate <=> ADP + Shikimate 3-phosphate (R02412, EC 2.7.1.71). Catalysed by shikimate kinase: PU629_07970.
(6) Shikimate 3-phosphate => 5-O-(1-Carboxyvinyl)-3-phosphoshikimate. Phosphoenolpyruvate + Shikimate 3-phosphate <=> Orthophosphate + 5-O-(1-Carboxyvinyl)-3-phosphoshikimate (R03460, EC 2.5.1.19). Catalysed by 3-phosphoshikimate 1-carboxyvinyltransferase: aroA (PU629_11145), aroA (PU629_14470).
(7) 5-O-(1-Carboxyvinyl)-3-phosphoshikimate => Chorismate. 5-O-(1-Carboxyvinyl)-3-phosphoshikimate <=> Chorismate + Orthophosphate (R01714, EC 4.2.3.5). Catalysed by chorismate synthase: aroC (PU629_14520).

## Glycolysis, core module involving three-carbon compounds (module M00002, complete in this genome)
(1) Glycerone phosphate <=> D-Glyceraldehyde 3-phosphate. D-Glyceraldehyde 3-phosphate <=> Glycerone phosphate (R01015, EC 5.3.1.1). Catalysed by triosephosphate isomerase (TIM): tpiA (PU629_04540).
(2) D-Glyceraldehyde 3-phosphate <=> 3-Phospho-D-glyceroyl phosphate. D-Glyceraldehyde 3-phosphate + Orthophosphate + NAD+ <=> 3-Phospho-D-glyceroyl phosphate + NADH + H+ (R01061, EC 1.2.1.12). Catalysed by glyceraldehyde 3-phosphate dehydrogenase (phosphorylating): gap (PU629_04530).
(3) 3-Phospho-D-glyceroyl phosphate <=> 3-Phospho-D-glycerate. ATP + 3-Phospho-D-glycerate <=> ADP + 3-Phospho-D-glyceroyl phosphate (R01512, EC 2.7.2.3). Catalysed by phosphoglycerate kinase: PU629_04535.
(4) 3-Phospho-D-glycerate <=> 2-Phospho-D-glycerate. 2-Phospho-D-glycerate <=> 3-Phospho-D-glycerate (R01518, EC 5.4.2.11, 5.4.2.12). Catalysed by 2,3-bisphosphoglycerate-dependent phosphoglycerate mutase: PU629_09080, gpmA (PU629_10135), PU629_19955; 2,3-bisphosphoglycerate-independent phosphoglycerate mutase: gpmI (PU629_04545).
(5) 2-Phospho-D-glycerate <=> Phosphoenolpyruvate. 2-Phospho-D-glycerate <=> Phosphoenolpyruvate + H2O (R00658, EC 4.2.1.11). Catalysed by enolase 1/2/3: eno (PU629_04550).
(6) Phosphoenolpyruvate => Pyruvate. ATP + Pyruvate <=> ADP + Phosphoenolpyruvate (R00200, EC 2.7.1.40). Catalysed by pyruvate kinase: pyk (PU629_05920).

## Ornithine biosynthesis, glutamate => ornithine (module M00028, complete in this genome)
(1) L-Glutamate => N-Acetyl-L-glutamate. Acetyl-CoA + L-Glutamate <=> CoA + N-Acetyl-L-glutamate (R00259, EC 2.3.1.1). Catalysed by glutamate N-acetyltransferase / amino-acid N-acetyltransferase: argJ (PU629_01520).
(2) N-Acetyl-L-glutamate => N-Acetyl-L-glutamate 5-phosphate. ATP + N-Acetyl-L-glutamate <=> ADP + N-Acetyl-L-glutamate 5-phosphate (R02649, EC 2.7.2.8). Catalysed by acetylglutamate kinase: argB (PU629_01525).
(3) N-Acetyl-L-glutamate 5-phosphate => N-Acetyl-L-glutamate 5-semialdehyde. N-Acetyl-L-glutamate 5-semialdehyde + Orthophosphate + NADP+ <=> N-Acetyl-L-glutamate 5-phosphate + NADPH + H+ (R03443, EC 1.2.1.38). Catalysed by N-acetyl-gamma-glutamyl-phosphate reductase: argC (PU629_01515).
(4) N-Acetyl-L-glutamate 5-semialdehyde => N-Acetylornithine. N-Acetylornithine + 2-Oxoglutarate <=> N-Acetyl-L-glutamate 5-semialdehyde + L-Glutamate (R02283, EC 2.6.1.11). Catalysed by acetylornithine/N-succinyldiaminopimelate aminotransferase: PU629_01530.
(5) N-Acetylornithine => L-Ornithine. N-Acetylornithine + L-Glutamate <=> L-Ornithine + N-Acetyl-L-glutamate (R02282, EC 2.3.1.35). Catalysed by glutamate N-acetyltransferase / amino-acid N-acetyltransferase: argJ.

## Pentose phosphate pathway, non-oxidative phase, fructose-6P => ribose-5P (module M00007, complete in this genome)
(1) D-Fructose 6-phosphate + D-Glyceraldehyde 3-phosphate <=> D-Erythrose 4-phosphate + D-Xylulose 5-phosphate (R01067, EC 2.2.1.1). Catalysed by transketolase: tkt (PU629_12285), tkt (PU629_17285).
(2) D-Erythrose 4-phosphate + D-Fructose 6-phosphate <=> Sedoheptulose 7-phosphate + D-Glyceraldehyde 3-phosphate. Sedoheptulose 7-phosphate + D-Glyceraldehyde 3-phosphate <=> D-Erythrose 4-phosphate + D-Fructose 6-phosphate (R08575, EC 2.2.1.2). Catalysed by transaldolase: fsa (PU629_12275), fsa (PU629_17280).
(3) Sedoheptulose 7-phosphate + D-Glyceraldehyde 3-phosphate <=> D-Ribose 5-phosphate + D-Xylulose 5-phosphate (R01641, EC 2.2.1.1). Catalysed by transketolase: tkt.
(4) D-Xylulose 5-phosphate <=> D-Ribulose 5-phosphate. D-Ribulose 5-phosphate <=> D-Xylulose 5-phosphate (R01529, EC 5.1.3.1). Catalysed by ribulose-phosphate 3-epimerase: PU629_12575.
(5) D-Ribulose 5-phosphate <=> D-Ribose 5-phosphate. D-Ribose 5-phosphate <=> D-Ribulose 5-phosphate (R01056, EC 5.3.1.6). Catalysed by ribose 5-phosphate isomerase A: rpiA (PU629_18010); ribose 5-phosphate isomerase B: rpiB (PU629_02805), rpiB (PU629_20515).

## Formaldehyde assimilation, ribulose monophosphate pathway (module M00345, complete in this genome)
(1) D-Ribulose 5-phosphate + Formaldehyde <=> D-arabino-Hex-3-ulose 6-phosphate (R05338, EC 4.1.2.43). Catalysed by 3-hexulose-6-phosphate synthase: hxlA (PU629_11120), PU629_11395.
(2) D-arabino-Hex-3-ulose 6-phosphate <=> D-Fructose 6-phosphate (R05339, EC 5.3.1.27). Catalysed by 6-phospho-3-hexuloisomerase: hxlB (PU629_11125), hxlB (PU629_11400).
(3) D-Fructose 6-phosphate <=> D-Fructose 1,6-bisphosphate. ATP + D-Fructose 6-phosphate <=> ADP + D-Fructose 1,6-bisphosphate (R00756, EC 2.7.1.11). Catalysed by 6-phosphofructokinase 1: pfkA (PU629_05915).
(4) D-Fructose 1,6-bisphosphate <=> D-Glyceraldehyde 3-phosphate. D-Fructose 1,6-bisphosphate <=> Glycerone phosphate + D-Glyceraldehyde 3-phosphate (R01068, EC 4.1.2.13). Catalysed by fructose-bisphosphate aldolase, class I: PU629_10125; fructose-bisphosphate aldolase, class II: fba (PU629_01665).

## Citrate cycle, first carbon oxidation, oxaloacetate => 2-oxoglutarate (module M00010, complete in this genome)
(1) Oxaloacetate + Acetyl-CoA => Citrate. Citrate + CoA <=> Acetyl-CoA + H2O + Oxaloacetate (R00351, EC 2.3.3.1, 2.3.3.5). Catalysed by citrate synthase: citZ (PU629_05940), PU629_11965, mmgD (PU629_16670).
(2) Citrate => Isocitrate. Citrate <=> cis-Aconitate + H2O (R01325, EC 4.2.1.3). Catalysed by aconitate hydratase: acnA (PU629_12135). Then: Isocitrate <=> cis-Aconitate + H2O (R01900, EC 4.2.1.3). Catalysed by aconitate hydratase: acnA. Alternatively: Citrate <=> Isocitrate (R01324, EC 4.2.1.3). Catalysed by aconitate hydratase: acnA.
(3) Isocitrate => 2-Oxoglutarate. Isocitrate + NADP+ <=> Oxalosuccinate + NADPH + H+ (R01899, EC 1.1.1.42). Catalysed by isocitrate dehydrogenase: icd (PU629_05945). Then: Oxalosuccinate <=> 2-Oxoglutarate + CO2 (R00268, EC 1.1.1.42). Catalysed by isocitrate dehydrogenase: icd. Alternatively: Isocitrate + NADP+ <=> 2-Oxoglutarate + CO2 + NADPH + H+ (R00267, EC 1.1.1.42). Catalysed by isocitrate dehydrogenase: icd.

## Proline biosynthesis, glutamate => proline (module M00015, complete in this genome)
(1) L-Glutamate => L-Glutamyl 5-phosphate. ATP + L-Glutamate <=> ADP + L-Glutamyl 5-phosphate (R00239, EC 2.7.2.11). Catalysed by glutamate 5-kinase: proB (PU629_02085).
(2) L-Glutamyl 5-phosphate => L-Glutamate 5-semialdehyde. L-Glutamate 5-semialdehyde + Orthophosphate + NADP+ <=> L-Glutamyl 5-phosphate + NADPH + H+ (R03313, EC 1.2.1.41). Catalysed by glutamate-5-semialdehyde dehydrogenase: PU629_02080.
(3) L-Glutamate 5-semialdehyde => (S)-1-Pyrroline-5-carboxylate. L-Glutamate 5-semialdehyde <=> (S)-1-Pyrroline-5-carboxylate + H2O (R03314). Non-enzymatic.
(4) (S)-1-Pyrroline-5-carboxylate => L-Proline. L-Proline + NADP+ <=> (S)-1-Pyrroline-5-carboxylate + NADPH + H+ (R01251, EC 1.5.1.2). Catalysed by pyrroline-5-carboxylate reductase: proC (PU629_01255), proC (PU629_12440).

## Arginine biosynthesis, ornithine => arginine (module M00844, complete in this genome)
(1) Carbamoyl phosphate + L-Ornithine => L-Citrulline. Carbamoyl phosphate + L-Ornithine <=> Orthophosphate + L-Citrulline (R01398, EC 2.1.3.3). Catalysed by ornithine carbamoyltransferase: argF (PU629_01545).
(2) L-Citrulline + L-Aspartate => N-(L-Arginino)succinate. ATP + L-Citrulline + L-Aspartate <=> AMP + Diphosphate + N-(L-Arginino)succinate (R01954, EC 6.3.4.5). Catalysed by argininosuccinate synthase: PU629_01550.
(3) N-(L-Arginino)succinate => L-Arginine + Fumarate. N-(L-Arginino)succinate <=> Fumarate + L-Arginine (R01086, EC 4.3.2.1). Catalysed by argininosuccinate lyase: argH (PU629_01555).

## Cysteine biosynthesis, serine => cysteine (module M00021, complete in this genome)
(1) L-Serine => O-Acetyl-L-serine. L-Serine + Acetyl-CoA <=> O-Acetyl-L-serine + CoA (R00586, EC 2.3.1.30). Catalysed by serine O-acetyltransferase: cysE (PU629_21875).
(2) O-Acetyl-L-serine + Hydrogen sulfide => L-Cysteine. O-Acetyl-L-serine + Hydrogen sulfide <=> L-Cysteine + Acetate (R00897, EC 2.5.1.47). Catalysed by cysteine synthase: cysK (PU629_05675), cysK (PU629_10390).

## Histidine biosynthesis, PRPP => histidine (module M00026, partly present)
(1) 5-Phospho-alpha-D-ribose 1-diphosphate => 1-(5-Phospho-D-ribosyl)-ATP. 1-(5-Phospho-D-ribosyl)-ATP + Diphosphate <=> ATP + 5-Phospho-alpha-D-ribose 1-diphosphate (R01071, EC 2.4.2.17). Catalysed by ATP phosphoribosyltransferase: hisG (PU629_04395); ATP phosphoribosyltransferase regulatory subunit: PU629_04390.
(2) 1-(5-Phospho-D-ribosyl)-ATP => Phosphoribosyl-AMP. 1-(5-Phospho-D-ribosyl)-ATP + H2O <=> Phosphoribosyl-AMP + Diphosphate (R04035, EC 3.6.1.31). Catalysed by phosphoribosyl-AMP cyclohydrolase / phosphoribosyl-ATP pyrophosphohydrolase: hisIE (PU629_04425).
(3) Phosphoribosyl-AMP => 5-(5-Phospho-D-ribosylaminoformimino)-1-(5-phosphoribosyl)-imidazole-4-carboxamide. Phosphoribosyl-AMP + H2O <=> 5-(5-Phospho-D-ribosylaminoformimino)-1-(5-phosphoribosyl)-imidazole-4-carboxamide (R04037, EC 3.5.4.19). Catalysed by phosphoribosyl-AMP cyclohydrolase / phosphoribosyl-ATP pyrophosphohydrolase: hisIE.
(4) 5-(5-Phospho-D-ribosylaminoformimino)-1-(5-phosphoribosyl)-imidazole-4-carboxamide <=> N-(5'-Phospho-D-1'-ribulosylformimino)-5-amino-1-(5''-phospho-D-ribosyl)-4-imidazolecarboxamide (R04640, EC 5.3.1.16). Catalysed by phosphoribosylformimino-5-aminoimidazole carboxamide ribotide isomerase: hisA (PU629_04415).
(5) N-(5'-Phospho-D-1'-ribulosylformimino)-5-amino-1-(5''-phospho-D-ribosyl)-4-imidazolecarboxamide => D-erythro-1-(Imidazol-4-yl)glycerol 3-phosphate. N-(5'-Phospho-D-1'-ribulosylformimino)-5-amino-1-(5''-phospho-D-ribosyl)-4-imidazolecarboxamide + L-Glutamine <=> D-erythro-1-(Imidazol-4-yl)glycerol 3-phosphate + 1-(5'-Phosphoribosyl)-5-amino-4-imidazolecarboxamide + L-Glutamate (R04558, EC 4.3.2.10). Catalysed by imidazole glycerol-phosphate synthase subunit HisF: hisF (PU629_04420); imidazole glycerol-phosphate synthase subunit HisH: hisH (PU629_04410).
(6) D-erythro-1-(Imidazol-4-yl)glycerol 3-phosphate => 3-(Imidazol-4-yl)-2-oxopropyl phosphate. D-erythro-1-(Imidazol-4-yl)glycerol 3-phosphate <=> 3-(Imidazol-4-yl)-2-oxopropyl phosphate + H2O (R03457, EC 4.2.1.19). Catalysed by imidazoleglycerol-phosphate dehydratase: hisB (PU629_04405).
(7) 3-(Imidazol-4-yl)-2-oxopropyl phosphate => L-Histidinol phosphate. L-Histidinol phosphate + 2-Oxoglutarate <=> 3-(Imidazol-4-yl)-2-oxopropyl phosphate + L-Glutamate (R03243, EC 2.6.1.9). Catalysed by histidinol-phosphate aminotransferase: hisC (PU629_14480).
(8) L-Histidinol phosphate => L-Histidinol. Reaction R03013. No gene is listed for this step.
(9) L-Histidinol => L-Histidinal. L-Histidinol + NAD+ <=> L-Histidinal + NADH + H+ (R03012, EC 1.1.1.23). Catalysed by histidinol dehydrogenase: hisD (PU629_04400).
(10) L-Histidinal => L-Histidine. L-Histidinal + H2O + NAD+ <=> L-Histidine + NADH + H+ (R01163, EC 1.1.1.23). Catalysed by histidinol dehydrogenase: hisD.

## Tryptophan biosynthesis, chorismate => tryptophan (module M00023, partly present)
(1) Chorismate => Anthranilate. Chorismate + Ammonia <=> Anthranilate + Pyruvate + H2O (R00985, EC 4.1.3.27). Catalysed by anthranilate synthase component I: trpE (PU629_14510). Alternatively: Chorismate + L-Glutamine <=> Anthranilate + Pyruvate + L-Glutamate (R00986, EC 4.1.3.27). Catalysed by anthranilate synthase component I: trpE.
(2) Anthranilate => N-(5-Phospho-D-ribosyl)anthranilate. N-(5-Phospho-D-ribosyl)anthranilate + Diphosphate <=> Anthranilate + 5-Phospho-alpha-D-ribose 1-diphosphate (R01073, EC 2.4.2.18). Catalysed by anthranilate phosphoribosyltransferase: trpD (PU629_14505).
(3) N-(5-Phospho-D-ribosyl)anthranilate <=> 1-(2-Carboxyphenylamino)-1-deoxy-D-ribulose 5-phosphate (R03509, EC 5.3.1.24). Catalysed by phosphoribosylanthranilate isomerase: PU629_14495.
(4) 1-(2-Carboxyphenylamino)-1-deoxy-D-ribulose 5-phosphate => Indoleglycerol phosphate. 1-(2-Carboxyphenylamino)-1-deoxy-D-ribulose 5-phosphate <=> Indoleglycerol phosphate + CO2 + H2O (R03508, EC 4.1.1.48). Catalysed by indole-3-glycerol phosphate synthase: trpC (PU629_14500).
(5) Indoleglycerol phosphate => L-Tryptophan. L-Serine + Indoleglycerol phosphate <=> L-Tryptophan + D-Glyceraldehyde 3-phosphate + H2O (R02722, EC 4.2.1.20). Catalysed by tryptophan synthase alpha chain: trpA (PU629_14485); tryptophan synthase beta chain: trpB (PU629_14490).

## Cysteine biosynthesis, methionine => cysteine (module M00609, partly present)
(1) L-Methionine => S-Adenosyl-L-methionine. Orthophosphate + Diphosphate + S-Adenosyl-L-methionine <=> ATP + L-Methionine + H2O (R00177, EC 2.5.1.6). Catalysed by S-adenosylmethionine synthetase: metK (PU629_05615).
(2) S-Adenosyl-L-methionine <=> S-Adenosyl-L-homocysteine (R10404, EC 2.1.1.-). Catalysed by putative AdoMet-dependent methyltransferase: PU629_17965.
(3) S-Adenosyl-L-homocysteine => S-Ribosyl-L-homocysteine. S-Adenosyl-L-homocysteine + H2O <=> S-Ribosyl-L-homocysteine + Adenine (R00194, EC 3.2.2.9). Catalysed by adenosylhomocysteine nucleosidase: mtnN (PU629_06990), PU629_09060, PU629_09375, PU629_16345.
(4) S-Ribosyl-L-homocysteine => L-Homocysteine. S-Ribosyl-L-homocysteine <=> (S)-4,5-Dihydroxypentane-2,3-dione + L-Homocysteine (R01291, EC 4.4.1.21). Catalysed by S-ribosylhomocysteine lyase: PU629_06995.
(5) L-Homocysteine => L-Cystathionine. Reaction R10305. No gene is listed for this step.
(6) L-Cystathionine => L-Cysteine. Reaction R01001. No gene is listed for this step.

## Phenylalanine biosynthesis, chorismate => phenylpyruvate => phenylalanine (module M00024, partly present)
(1) Chorismate <=> Prephenate (R01715, EC 5.4.99.5). Catalysed by chorismate mutase: PU629_06755; 3-deoxy-7-phosphoheptulonate synthase / chorismate mutase: PU629_05750.
(2) Prephenate => Phenylpyruvate. Prephenate <=> Phenylpyruvate + H2O + CO2 (R01373, EC 4.2.1.51). Catalysed by prephenate dehydratase: pheA (PU629_19770).
(3) Phenylpyruvate => L-Phenylalanine. L-Phenylalanine + 2-Oxoglutarate <=> Phenylpyruvate + L-Glutamate (R00694, EC 2.6.1.9). Catalysed by histidinol-phosphate aminotransferase: hisC.

## Tyrosine biosynthesis, chorismate => HPP => tyrosine (module M00025, partly present)
(1) Chorismate => Prephenate. Reaction R01715 (PU629_06755, PU629_05750), as in step 1 of module M00024.
(2) Prephenate => 3-(4-Hydroxyphenyl)pyruvate. Prephenate + NAD+ <=> 3-(4-Hydroxyphenyl)pyruvate + CO2 + NADH + H+ (R01728, EC 1.3.1.12). Catalysed by prephenate dehydrogenase: PU629_14475.
(3) 3-(4-Hydroxyphenyl)pyruvate => L-Tyrosine. L-Tyrosine + 2-Oxoglutarate <=> 3-(4-Hydroxyphenyl)pyruvate + L-Glutamate (R00734, EC 2.6.1.9). Catalysed by histidinol-phosphate aminotransferase: hisC.

## Isoleucine biosynthesis, pyruvate => 2-oxobutanoate (module M00535, partly present)
(1) Pyruvate => (R)-2-Methylmalate. Reaction R07399. No gene is listed for this step.
(2) (R)-2-Methylmalate => 2-Methylmaleate. (R)-2-Methylmalate <=> 2-Methylmaleate + H2O (R03896, EC 4.2.1.35). Catalysed by 3-isopropylmalate/(R)-2-methylmalate dehydratase large subunit: leuC (PU629_14815); 3-isopropylmalate/(R)-2-methylmalate dehydratase small subunit: leuD (PU629_14810).
(3) 2-Methylmaleate => D-erythro-3-Methylmalate. 2-Methylmaleate + H2O <=> D-erythro-3-Methylmalate (R03898, EC 4.2.1.35). Catalysed by 3-isopropylmalate/(R)-2-methylmalate dehydratase large subunit: leuC; 3-isopropylmalate/(R)-2-methylmalate dehydratase small subunit: leuD.
(4) D-erythro-3-Methylmalate => 2-Oxobutanoate. 2-Oxobutanoate + CO2 + NADH + H+ <=> D-erythro-3-Methylmalate + NAD+ (R00994, EC 1.1.1.85). Catalysed by 3-isopropylmalate dehydrogenase: leuB (PU629_14820).

## Serine biosynthesis, glycerate-3P => serine (module M00020, partly present)
(1) 3-Phospho-D-glycerate <=> 3-Phosphonooxypyruvate. 3-Phospho-D-glycerate + NAD+ <=> 3-Phosphonooxypyruvate + NADH + H+ (R01513, EC 1.1.1.95). Catalysed by D-3-phosphoglycerate dehydrogenase / 2-oxoglutarate reductase: serA (PU629_11620), PU629_18665.
(2) 3-Phosphonooxypyruvate <=> O-Phospho-L-serine. O-Phospho-L-serine + 2-Oxoglutarate <=> 3-Phosphonooxypyruvate + L-Glutamate (R04173, EC 2.6.1.52). Catalysed by phosphoserine aminotransferase: serC (PU629_00910).
(3) O-Phospho-L-serine => L-Serine. Reaction R00582. No gene is listed for this step.

## Further reactions
N-Succinyl-2-L-amino-6-oxoheptanedioate => N-Succinyl-LL-2,6-diaminoheptanedioate. N-Succinyl-LL-2,6-diaminoheptanedioate + 2-Oxoglutarate <=> N-Succinyl-2-L-amino-6-oxoheptanedioate + L-Glutamate (R04475, EC 2.6.1.17). Catalysed by acetylornithine/N-succinyldiaminopimelate aminotransferase: PU629_01530.
2,3,4,5-Tetrahydrodipicolinate => LL-2,6-Diaminoheptanedioate. LL-2,6-Diaminoheptanedioate + 2-Oxoglutarate <=> 2,3,4,5-Tetrahydrodipicolinate + L-Glutamate + H2O (R07613, EC 2.6.1.83). Catalysed by LL-diaminopimelate aminotransferase: PU629_16845, PU629_19070.
L-Threonine => 2-Oxobutanoate. L-Threonine <=> 2-Oxobutanoate + Ammonia (R00996, EC 4.3.1.19). Catalysed by threonine dehydratase: ilvA (PU629_00980).
L-Arginine => L-Ornithine + Urea. L-Arginine + H2O <=> L-Ornithine + Urea (R00551, EC 3.5.3.1). Catalysed by arginase: rocF (PU629_21430).
O-Phospho-L-homoserine => L-Threonine. O-Phospho-L-homoserine + H2O <=> L-Threonine + Orthophosphate (R01466, EC 4.2.3.1). Catalysed by threonine synthase: thrC (PU629_11610).
L-Arogenate => L-Phenylalanine. L-Arogenate <=> L-Phenylalanine + H2O + CO2 (R00691, EC 4.2.1.51). Catalysed by prephenate dehydratase: pheA.
D-Ribose 5-phosphate => 5-Phospho-alpha-D-ribose 1-diphosphate. ATP + D-Ribose 5-phosphate <=> AMP + 5-Phospho-alpha-D-ribose 1-diphosphate (R01049, EC 2.7.6.1). Catalysed by ribose-phosphate pyrophosphokinase: PU629_13235, PU629_22145.
3-Methyl-2-oxobutanoic acid => alpha-Isopropylmalate. alpha-Isopropylmalate + CoA <=> Acetyl-CoA + 3-Methyl-2-oxobutanoic acid + H2O (R01213, EC 2.3.3.13). Catalysed by 2-isopropylmalate synthase: PU629_16835.
alpha-Isopropylmalate => (2R,3S)-3-Isopropylmalate. (2R,3S)-3-Isopropylmalate <=> alpha-Isopropylmalate (R10170, EC 4.2.1.33). Catalysed by 3-isopropylmalate/(R)-2-methylmalate dehydratase large subunit: leuC; 3-isopropylmalate/(R)-2-methylmalate dehydratase small subunit: leuD.
(2R,3S)-3-Isopropylmalate => 4-Methyl-2-oxopentanoate. (2R,3S)-3-Isopropylmalate + NAD+ <=> 4-Methyl-2-oxopentanoate + CO2 + NADH + H+ (R10052, EC 1.1.1.85). Catalysed by 3-isopropylmalate dehydrogenase: leuB.
L-Aspartate => L-Alanine. L-Aspartate <=> L-Alanine + CO2 (R00397, EC 4.1.1.12). Catalysed by aspartate 4-decarboxylase: aspD (PU629_10895).
L-Aspartate => L-Asparagine. ATP + L-Aspartate + L-Glutamine + H2O <=> AMP + Diphosphate + L-Asparagine + L-Glutamate (R00578, EC 6.3.5.4). Catalysed by asparagine synthase (glutamine-hydrolysing): asnB (PU629_05335), asnB (PU629_17780).
L-Glutamate => L-Glutamine. ATP + L-Glutamate + Ammonia <=> ADP + Orthophosphate + L-Glutamine (R00253, EC 6.3.1.2). Catalysed by glutamine synthetase: PU629_10130, glnA (PU629_15410).
L-Glutamine => L-Glutamate. 2 L-Glutamate + NADP+ <=> L-Glutamine + 2-Oxoglutarate + NADPH + H+ (R00114, EC 1.4.1.13). Catalysed by glutamate synthase (NADPH) large chain: gltB (PU629_05085); glutamate synthase (NADPH) small chain: PU629_05090.
L-Threonine <=> Glycine. L-Threonine <=> Glycine + Acetaldehyde (R00751, EC 4.1.2.48). Catalysed by threonine aldolase: ltaE (PU629_05595).
Glycine <=> L-Serine. 5,10-Methylenetetrahydrofolate + Glycine + H2O <=> Tetrahydrofolate + L-Serine (R00945, EC 2.1.2.1). Catalysed by glycine hydroxymethyltransferase: PU629_01730.
L-Serine => Pyruvate. L-Serine <=> Pyruvate + Ammonia (R00220, EC 4.3.1.17, 4.3.1.19). Catalysed by L-serine dehydratase: sdaAA (PU629_15880), sdaAB (PU629_15885); threonine dehydratase: ilvA.
(S)-1-Pyrroline-5-carboxylate => L-Proline. L-Proline + NAD+ <=> (S)-1-Pyrroline-5-carboxylate + NADH + H+ (R01248, EC 1.5.1.2). Catalysed by pyrroline-5-carboxylate reductase: proC.
O-Phospho-L-serine => L-Cysteine. O-Phospho-L-serine + Hydrogen sulfide <=> L-Cysteine + Orthophosphate (R07274, EC 2.5.1.47). Catalysed by cysteine synthase: cysK.
L-Histidinol => L-Histidine. L-Histidinol + 2 NAD+ + H2O <=> L-Histidine + 2 NADH + 2 H+ (R01158, EC 1.1.1.23). Catalysed by histidinol dehydrogenase: hisD.
L-Leucine <=> 4-Methyl-2-oxopentanoate. L-Leucine + 2-Oxoglutarate <=> 4-Methyl-2-oxopentanoate + L-Glutamate (R01090, EC 2.6.1.42). Catalysed by branched-chain amino acid aminotransferase: PU629_16920.

## Modules complete in this genome
Lysine biosynthesis, DAP aminotransferase pathway, aspartate => lysine (M00527)
Valine/isoleucine biosynthesis, pyruvate => valine / 2-oxobutanoate => isoleucine (M00019)
Cysteine biosynthesis, serine => cysteine (M00021)
Shikimate pathway, phosphoenolpyruvate + erythrose-4P => chorismate (M00022)
Ornithine biosynthesis, glutamate => ornithine (M00028)
Formaldehyde assimilation, ribulose monophosphate pathway (M00345)
Citrate cycle, first carbon oxidation, oxaloacetate => 2-oxoglutarate (M00010)
Glycolysis, core module involving three-carbon compounds (M00002)
PRPP biosynthesis, ribose-5P => PRPP (M00005)
Lysine biosynthesis, acetyl-DAP pathway, aspartate => lysine (M00525)
Pentose phosphate pathway, non-oxidative phase, fructose-6P => ribose-5P (M00007)
Proline biosynthesis, glutamate => proline (M00015)
Methionine biosynthesis, aspartate => homoserine => methionine (M00017)
Threonine biosynthesis, aspartate => homoserine => threonine (M00018)
Isoleucine biosynthesis, threonine => 2-oxobutanoate => isoleucine (M00570)
Pentose phosphate pathway, archaea, fructose-6P => ribose-5P (M00580)
Leucine biosynthesis, 2-oxoisovalerate => 2-oxoisocaproate (M00432)
Arginine biosynthesis, ornithine => arginine (M00844)
